SRR9275315.asm1 (Gibbons-Lab/2021_microbiome_course_data): Murein Recycling
Organism: an organism or community that the file does not name
37 reactions and 19 genes.
The model file names no subsystems; reactions are grouped by the subsystem or pathway that their identifiers have in BiGG, VMH, KEGG or MetaCyc, so a group may be only a fragment of its pathway.

- D-Alanyl-D-alanine + H2O => 2 D-Alanine in the cytosol. D-alanine-D-alanine dipeptidase (EC 3.4.13.22), encoded by k141_191_33. Rhea 20661, 20662; KEGG R07651; MetaNetX MNXR95675.
- L-alanine-D-glutamate <=> L-alanine-L-glutamate in the cytosol. L-alanyl-gamma-glutamate epimerase (EC 5.1.1.20), no gene assigned. Rhea 28394, 28395; KEGG R10938; MetaNetX MNXR95690.
- L-alanine-L-glutamate + H2O => L-Alanine + L-Glutamate in the cytosol. L-alanyl-gamma-L-glutamate peptidase (EC 3.4.13.18), encoded by k141_266_34 or k141_45_24. Rhea 29335, 29336; MetaNetX MNXR101011.
- H2O + Two disacharide linked murein units, tripeptide crosslinked tetrapeptide (A2pm->D-ala) (middle of chain) => Two linked disacharide tetrapeptide and tripeptide murein units (uncrosslinked, middle of chain) in the periplasm. Murein D,D-endopeptidase (murein3px4p) (periplasm), encoded by k141_224_55 or k141_266_3 or k141_39_8. MetaNetX MNXR101435.
- Two linked disacharide tetrapeptide and tripeptide murein units (uncrosslinked, middle of chain) => N-Acetyl-D-glucosamine(anhydrous)N-Acetylmuramyl-tripeptide + N-Acetyl-D-glucosamine(anhydrous)N-Acetylmuramyl-tetrapeptide in the periplasm. Murein lytic transglycosylase (murein4p3p) (periplasm), encoded by k141_176_25 or k141_266_6 or k141_65_23. MetaNetX MNXR143246.
- N-Acetyl-D-glucosamine(anhydrous)N-Acetylmuramyl-tripeptide + H2O => L-alanine-D-glutamate-meso-2,6-diaminoheptanedioate + N-Acetyl-D-glucosamine(anhydrous)N-Acetylmuramic acid in the periplasm. N-Acetyl-D-glucosamine(anhydrous)N-Acetylmuramyl-tripeptide amidase (periplasm), encoded by k141_310_54. MetaNetX MNXR95543.
- L-alanine-D-glutamate-meso-2,6-diaminoheptanedioate [periplasm] + ATP [cytosol] + H2O [cytosol] => L-alanine-D-glutamate-meso-2,6-diaminoheptanedioate [cytosol] + ADP [cytosol] + H+ [cytosol] + Phosphate [cytosol]. Tripeptide (LalaDgluMdap) transport via ABC system (periplasm), encoded by k141_79_4. MetaNetX MNXR94970.
- L-alanine-D-glutamate-meso-2,6-diaminoheptanedioate + ATP + UDP-N-acetylmuramate => ADP + H+ + Phosphate + UDP-N-acetylmuramoyl-L-alanyl-D-gamma-glutamyl-meso-2,6-diaminopimelate in the cytosol. UDP-N-acetylmuramate:L-alanyl-gamma-D-glutamyl-meso-diaminopimelate ligase, encoded by k141_311_14. MetaNetX MNXR143440.
- N-Acetyl-D-glucosamine(anhydrous)N-Acetylmuramic acid [periplasm] + H+ [periplasm] => N-Acetyl-D-glucosamine(anhydrous)N-Acetylmuramic acid [cytosol] + H+ [cytosol]. GlcNAc-anhMurNAc transport in via proton symport (periplasm), encoded by k141_139_76. MetaNetX MNXR95555.
- N-Acetyl-D-glucosamine(anhydrous)N-Acetylmuramic acid + H2O => N-Acetyl-D-glucosamine + 1,6-anhydrous-N-Acetylmuramate in the cytosol. N-Acetyl-D-glucosamine(anhydrous)N-Acetylmuramyl beta -1,4-N-acetylglucosaminidase, encoded by k141_139_33. MetaNetX MNXR95550.
- N-Acetyl-D-glucosamine + ATP => N-Acetyl-D-glucosamine 6-phosphate + ADP + H+ in the cytosol. N-acetylglucosamine kinase (EC 2.7.1.59), encoded by k141_224_207. Rhea 17417, 17418; KEGG R01201; MetaNetX MNXR95249.
- 1,6-anhydrous-N-Acetylmuramate + ATP + H2O => N-acetylmuramate 6-phosphate + ADP + H+ in the cytosol. 1,6-anhydrous-N-Acetylmuramate kinase, no gene assigned. MetaNetX MNXR95840.
- N-Acetyl-D-glucosamine(anhydrous)N-Acetylmuramyl-tripeptide [periplasm] + H+ [periplasm] => N-Acetyl-D-glucosamine(anhydrous)N-Acetylmuramyl-tripeptide [cytosol] + H+ [cytosol]. GlcNAc-anhMurNAc tripeptide transport in via proton symport (periplasm), encoded by k141_139_76. MetaNetX MNXR95545.
- N-Acetyl-D-glucosamine(anhydrous)N-Acetylmuramyl-tripeptide + H2O => L-alanine-D-glutamate-meso-2,6-diaminoheptanedioate + N-Acetyl-D-glucosamine(anhydrous)N-Acetylmuramic acid in the cytosol. N-Acetyl-D-glucosamine(anhydrous)N-Acetylmuramyl-tripeptide amidase, encoded by k141_310_54. MetaNetX MNXR95543.
- N-Acetyl-D-glucosamine(anhydrous)N-Acetylmuramyl-tripeptide + H2O => N-Acetyl-D-glucosamine + 1,6-anhydrous-N-Acetylmuramyl-tripeptide in the cytosol. N-Acetyl-D-glucosamine(anhydrous)N-Acetylmuramyl-tripeptide beta -1,4-N-acetylglucosaminidase, encoded by k141_139_33. MetaNetX MNXR95544.
- 1,6-anhydrous-N-Acetylmuramyl-tripeptide + H2O => L-alanine-D-glutamate-meso-2,6-diaminoheptanedioate + 1,6-anhydrous-N-Acetylmuramate in the cytosol. Anhydrous-N-Acetylmuramyl-tripeptide amidase, encoded by k141_310_54. MetaNetX MNXR95792.
- N-Acetyl-D-glucosamine(anhydrous)N-Acetylmuramyl-tetrapeptide + H2O => L-alanine-D-glutamate-meso-2,6-diaminoheptanedioate-D-alanine + N-Acetyl-D-glucosamine(anhydrous)N-Acetylmuramic acid in the periplasm. N-Acetyl-D-glucosamine(anhydrous)N-Acetylmuramyl-tetrapeptide amidase (periplasm), encoded by k141_310_54. MetaNetX MNXR95546.
- L-alanine-D-glutamate-meso-2,6-diaminoheptanedioate-D-alanine + H2O => L-alanine-D-glutamate-meso-2,6-diaminoheptanedioate + D-Alanine in the periplasm. Tetrapeptide L,D-carboxypeptidase (periplasm), encoded by k141_39_8. MetaNetX MNXR95049.
- L-alanine-D-glutamate-meso-2,6-diaminoheptanedioate-D-alanine [periplasm] + ATP [cytosol] + H2O [cytosol] => L-alanine-D-glutamate-meso-2,6-diaminoheptanedioate-D-alanine [cytosol] + ADP [cytosol] + H+ [cytosol] + Phosphate [cytosol]. Tetrapeptide (LalaDgluMdapDala) transport via ABC system (periplasm), encoded by k141_79_4. MetaNetX MNXR95050.
- L-alanine-D-glutamate-meso-2,6-diaminoheptanedioate-D-alanine + H2O => L-alanine-D-glutamate-meso-2,6-diaminoheptanedioate + D-Alanine in the cytosol. Tetrapeptide L,D-carboxypeptidase, encoded by k141_243_39. MetaNetX MNXR95049.
- L-alanine-D-glutamate-meso-2,6-diaminoheptanedioate-D-alanine + ATP + UDP-N-acetylmuramate => ADP + H+ + Phosphate + UDP-N-acetylmuramoyl-L-alanyl-D-gamma-glutamyl-meso-2,6-diaminopimelate-D-alanine in the cytosol. UDP-N-acetylmuramate:L-alanyl-gamma-D-glutamyl-meso-diaminopimelate-D-alanine ligase, encoded by k141_311_14. MetaNetX MNXR143441.
- H2O + UDP-N-acetylmuramoyl-L-alanyl-D-gamma-glutamyl-meso-2,6-diaminopimelate-D-alanine => D-Alanine + UDP-N-acetylmuramoyl-L-alanyl-D-gamma-glutamyl-meso-2,6-diaminopimelate in the cytosol. UDP-N-acetylmuramoyl-L-alanyl-D-gamma-glutamyl-meso-2,6-diaminopimelate-D-alanine L,D-carboxypeptidase, encoded by k141_243_39. MetaNetX MNXR105116.
- N-Acetyl-D-glucosamine(anhydrous)N-Acetylmuramyl-tetrapeptide + H2O => D-Alanine + N-Acetyl-D-glucosamine(anhydrous)N-Acetylmuramyl-tripeptide in the periplasm. N-Acetyl-D-glucosamine(anhydrous)N-Acetylmuramyl-tetrapeptide L,D-carboxypeptidase (periplasmic), encoded by k141_39_8. MetaNetX MNXR95547.
- N-Acetyl-D-glucosamine(anhydrous)N-Acetylmuramyl-tetrapeptide [periplasm] + H+ [periplasm] => N-Acetyl-D-glucosamine(anhydrous)N-Acetylmuramyl-tetrapeptide [cytosol] + H+ [cytosol]. GlcNAc-anhMurNAc tetrapeptide transport in via proton symport (periplasm), encoded by k141_139_76. MetaNetX MNXR95549.
- N-Acetyl-D-glucosamine(anhydrous)N-Acetylmuramyl-tetrapeptide + H2O => L-alanine-D-glutamate-meso-2,6-diaminoheptanedioate-D-alanine + N-Acetyl-D-glucosamine(anhydrous)N-Acetylmuramic acid in the cytosol. N-Acetyl-D-glucosamine(anhydrous)N-Acetylmuramyl-tetrapeptide amidase, encoded by k141_310_54. MetaNetX MNXR95546.
- N-Acetyl-D-glucosamine(anhydrous)N-Acetylmuramyl-tetrapeptide + H2O => D-Alanine + N-Acetyl-D-glucosamine(anhydrous)N-Acetylmuramyl-tripeptide in the cytosol. N-Acetyl-D-glucosamine(anhydrous)N-Acetylmuramyl-tetrapeptide L,D-carboxypeptidase, encoded by k141_243_39. MetaNetX MNXR95547.
- N-Acetyl-D-glucosamine(anhydrous)N-Acetylmuramyl-tetrapeptide + H2O => N-Acetyl-D-glucosamine + 1,6-anhydrous-N-Acetylmuramyl-tetrapeptide in the cytosol. N-Acetyl-D-glucosamine(anhydrous)N-Acetylmuramyl-tetrapeptide beta -1,4-N-acetylglucosaminidase, encoded by k141_139_33. MetaNetX MNXR95548.
- 1,6-anhydrous-N-Acetylmuramyl-tetrapeptide + H2O => L-alanine-D-glutamate-meso-2,6-diaminoheptanedioate-D-alanine + 1,6-anhydrous-N-Acetylmuramate in the cytosol. Anhydrous-N-Acetylmuramyl-tetrapeptide amidase, encoded by k141_310_54. MetaNetX MNXR95793.
- 1,6-anhydrous-N-Acetylmuramyl-tetrapeptide + H2O => D-Alanine + 1,6-anhydrous-N-Acetylmuramyl-tripeptide in the cytosol. Anhydrous-N-Acetylmuramyl-tetrapeptide L,D-carboxypeptidase, encoded by k141_243_39. MetaNetX MNXR95794.
- H2O + Two disacharide linked murein units, pentapeptide crosslinked tetrapeptide (A2pm->D-ala) (middle of chain) => Two linked disacharide pentapeptide and tetrapeptide murein units (uncrosslinked, middle of chain) in the periplasm. Murein D,D-endopeptidase (murein5px4p) (periplasm), encoded by k141_224_55 or k141_266_3 or k141_39_8. MetaNetX MNXR101436.
- H2O + Three disacharide linked murein units (tetrapeptide crosslinked tetrapeptide (A2pm->D-ala) & tetrapeptide corsslinked tetrapeptide (A2pm->D-ala)) (middle of chain) => Three disacharide linked murein units (tetrapeptide crosslinked tetrapeptide (A2pm->D-ala), one uncrosslinked tetrapaptide) (middle of chain) in the periplasm. Murein D,D-endopeptidase (murein4px4px4p) (periplasm), encoded by k141_224_55 or k141_266_3 or k141_39_8. MetaNetX MNXR143211.
- Three disacharide linked murein units (tetrapeptide crosslinked tetrapeptide (A2pm->D-ala), one uncrosslinked tetrapaptide) (middle of chain) => N-Acetyl-D-glucosamine(anhydrous)N-Acetylmuramyl-tetrapeptide + Two disacharide linked murein units, tetrapeptide corsslinked tetrapeptide (A2pm->D-ala) (middle of chain) in the periplasm. Murein lytic transglycosylase (murein4px4p4p) (periplasm), encoded by k141_176_25 or k141_266_6 or k141_65_23. MetaNetX MNXR143248.
- H2O + Two disacharide linked murein units, tetrapeptide corsslinked tetrapeptide (A2pm->D-ala) (middle of chain) => Two linked disacharide tetrapeptide murein units (uncrosslinked, middle of chain) in the periplasm. Murein D,D-endopeptidase (murein4px4p) (periplasm), encoded by k141_224_55 or k141_266_3 or k141_39_8. MetaNetX MNXR143210.
- Two linked disacharide tetrapeptide murein units (uncrosslinked, middle of chain) => 2 N-Acetyl-D-glucosamine(anhydrous)N-Acetylmuramyl-tetrapeptide in the periplasm. Murein lytic transglycosylase (murein4p4p) (periplasm), encoded by k141_176_25 or k141_266_6 or k141_65_23. MetaNetX MNXR143245.
- H2O + Two disacharide linked murein units, tripeptide crosslinked tripeptide (A2pm->A2pm) (middle of chain) => Two linked disacharide tripeptide murein units (uncrosslinked, middle of chain) in the periplasm. Murein L,D-endopeptidase (murein3px3p) (periplasm), encoded by k141_133_6 or k141_266_3 or k141_283_14 or k141_326_10. MetaNetX MNXR143242.
- Two linked disacharide tripeptide murein units (uncrosslinked, middle of chain) => 2 N-Acetyl-D-glucosamine(anhydrous)N-Acetylmuramyl-tripeptide in the periplasm. Murein lytic transglycosylase (murein3p3p) (periplasm), encoded by k141_176_25 or k141_266_6 or k141_65_23. MetaNetX MNXR143247.
- H2O + Two disacharide linked murein units, pentapeptide corsslinked tripeptide (A2pm->A2pm) (middle of chain) => Two linked disacharide pentapeptide and tripeptide murein units (uncrosslinked, middle of chain) in the periplasm. Murein L,D-endopeptidase (murein5px3p) (periplasm), encoded by k141_133_6 or k141_266_3 or k141_283_14 or k141_326_10. MetaNetX MNXR143243.